Organism: Rattus norvegicus
Category: Metabolic
Propagated by homology from PW022386

Summary
A triglyceride (TG, triacylglycerol, TAG, or triacylglyceride) is an ester derived from glycerol and three fatty acids. Triglycerides are the main constituents of body fat in humans and other animals, as well as vegetable fat. They are also present in the blood to enable the bidirectional transference of adipose fat and blood glucose from the liver, and are a major component of human skin oils (Wikipedia). De novo biosynthesis of triglycerides is also known as the phosphatidic acid pathway, and it is mainly associated with the liver and adipose tissue. All membrane-localized enzymes are coloured dark green in the image. First, dihydroxyacetone phosphate (or glycerone phosphate) from glycolysis is used by the cytosolic enzyme glycerol-3-phosphate dehydrogenase [NAD(+)] to synthesize sn-glycerol 3-phosphate. Second, the mitochondrial outer membrane enzyme glycerol-3-phosphate acyltransferase esterifies an acyl-group to the sn-1 position of sn-glycerol 3-phosphate to form 1-acyl-sn-glycerol 3-phosphate (lysophosphatidic acid or LPA). The next three steps are localized to the endoplasmic reticulum membrane. The enzyme 1-acyl-sn-glycerol-3-phosphate acyltransferase converts LPA into phosphatidic acid (1,2-diacyl-sn-glycerol 3-phosphate) by esterifying an acyl-group to the sn-2 position of the glycerol backbone. Next, magnesium-dependent phosphatidate phosphatase catalyzes the conversion of phosphatidic acid into diacylglycerol. Last, the enzyme diacylglycerol O-acyltransferase synthesizes triacylglycerol from diacylglycerol and a fatty acyl-CoA.

Reactions and transport
1. NADH + Dihydroxyacetone phosphate + Hydrogen Ion => NAD + Glycerol 3-phosphate; catalyst: Glycerol-3-phosphate dehydrogenase [NAD(+)], cytoplasmic (Gpd1l)
2. Palmitoleyl-CoA + Glycerol 3-phosphate => Coenzyme A + LPA(16:1(9Z)/0:0); catalyst: Glycerol-3-phosphate acyltransferase 2, mitochondrial (Gpat2)
3. Transport: LPA(16:1(9Z)/0:0) [Mitochondrial Outer Membrane] => LPA(16:1(9Z)/0:0) [Endoplasmic Reticulum Membrane]
4. LPA(16:1(9Z)/0:0) + Docosadienoyl-CoA => Coenzyme A + PA(16:1(9Z)/22:2(13Z,16Z)); catalyst: 1-acylglycerol-3-phosphate O-acyltransferase 1
5. Water + PA(16:1(9Z)/22:2(13Z,16Z)) => DG(16:1(9Z)/22:2(13Z,16Z)/0:0) + Phosphate; catalyst: Lipin 2
6. Clupanodonoyl-CoA + DG(16:1(9Z)/22:2(13Z,16Z)/0:0) => Coenzyme A + TG(16:1(9Z)/22:2(13Z,16Z)/22:5(7Z,10Z,13Z,16Z,19Z)); catalyst: Diacylglycerol O-acyltransferase (Dgat1)

Linked pathways
Glycolysis via Dihydroxyacetone phosphate

Proteins
Glycerol-3-phosphate dehydrogenase [NAD(+)] (Gpd1l, D3ZAP9); Glycerol-3-phosphate acyltransferase 2, mitochondrial (Gpat2, D3ZI76); 1-acylglycerol-3-phosphate O-acyltransferase 1; Lipin 2; Diacylglycerol O-acyltransferase 1 (Dgat1, Q9ERM3)

Metabolites
Clupanodonoyl-CoA; Coenzyme A; DG(16:1(9Z)/22:2(13Z,16Z)/0:0); Dihydroxyacetone phosphate; Docosadienoyl-CoA; Glycerol 3-phosphate; Hydrogen Ion; LPA(16:1(9Z)/0:0); NAD; NADH; PA(16:1(9Z)/22:2(13Z,16Z)); Palmitoleyl-CoA; Phosphate; TG(16:1(9Z)/22:2(13Z,16Z)/22:5(7Z,10Z,13Z,16Z,19Z)); Water

Pathway: De Novo Triacylglycerol Biosynthesis TG(16:1(9Z)/22:2(13Z,16Z)/22:5(7Z,10Z,13Z,16Z,19Z)) (SMP0089788, PW090808)